Pathway: Vibrio cholerae infection - Shewanella baltica OS155
KEGG pathway sbl05110
Organism: Shewanella baltica OS155 (Prokaryotes > Bacteria > other Gammaproteobacteria > Shewanella)
Projected from a reference pathway through KEGG orthologs, so not all of it need apply to this organism.
Class: Human Diseases > Infectious disease: bacterial

Genes
  Sbal_3874: vibriolysin. Metallo peptidase. MEROPS family M04 [K08604; EC 3.4.24.25]
  Sbal_2189: Zonular occludens toxin [K10954]
  Sbal_2196: Zonular occludens toxin [K10954]
  Sbal_4481: hypothetical protein [K10954]
  Sbal_0896: N-acetylglucosamine-binding protein A [K21712]
